Folate biosynthesis in Prevotella dentalis (strain ATCC 49559 / DSM 3688 / JCM 13448 / NCTC 12043 / ES 2772)
Subsystem of Path2Models BMID000000142239, a genome-scale metabolic model of Prevotella dentalis (strain ATCC 49559 / DSM 3688 / JCM 13448 / NCTC 12043 / ES 2772). It holds 19 reactions and 9 genes.
The model assigns no subsystems; reactions are grouped by the KEGG pathway of their KEGG reaction, so a group may be only a fragment of its pathway. Arrows are two-way because the pipeline did not curate directions.

- H(+) + NADH(2-) + folate ⇌ dihydrofolate(2-) + NAD(+) in the intracellular. dihydrofolate:NAD+ oxidoreductase (EC 1.5.1.3), encoded by Prede_1560.
- H(+) + NADH(2-) + dihydrofolate(2-) ⇌ (6S)-5,6,7,8-tetrahydrofolate + NAD(+) in the intracellular. 5,6,7,8-tetrahydrofolate:NAD+ oxidoreductase (EC 1.5.1.3), encoded by Prede_1560.
- 2 H(+) + 2 NADH(2-) + folate ⇌ (6S)-5,6,7,8-tetrahydrofolate + 2 NAD(+) in the intracellular. 5,6,7,8-tetrahydrofolate:NAD+ oxidoreductase (EC 1.5.1.3), encoded by Prede_1560.
- H(+) + dihydrofolate(2-) + NADPH ⇌ NADP(+) + (6S)-5,6,7,8-tetrahydrofolate in the intracellular. 5,6,7,8-tetrahydrofolate:NADP+ oxidoreductase (EC 1.5.1.3), encoded by Prede_1560.
- H(+) + NADPH + folate ⇌ dihydrofolate(2-) + NADP(+) in the intracellular. dihydrofolate:NADP+ oxidoreductase (EC 1.5.1.3), encoded by Prede_1560.
- H(+) + dihydrofolate(2-) + ADP + phosphate ⇌ ATP + L-glutamate + 7,8-dihydropteroate in the intracellular. 7,8-dihydropteroate:L-glutamate ligase (ADP-forming) (EC 6.3.2.12, 6.3.2.17), encoded by Prede_1727.
- 2-Amino-4-hydroxy-6-hydroxymethyl-7,8-dihydropteridine diphosphate + 4-aminobenzoate ⇌ diphosphate(3-) + 7,8-dihydropteroate in the intracellular. 2-amino-4-hydroxy-6-hydroxymethyl-7,8-dihydropteridine-diphosphate:4-aminobenzoate 2-amino-4-hydroxydihydropteridine-6-methenyltransferase (EC 2.5.1.15), encoded by Prede_0131.
- H2O + 7,8-dihydropteroate ⇌ 4-aminobenzoate + 2-amino-6-(hydroxymethyl)-7,8-dihydropteridin-4-ol in the intracellular. 2-amino-4-hydroxy-6-hydroxymethyl-7,8-dihydropteridine:4-aminobenzoate 2-amino-4-hydroxydihydropteridine-6-methenyltransferase (EC 2.5.1.15), encoded by Prede_0131.
- H(+) + 2-Amino-4-hydroxy-6-hydroxymethyl-7,8-dihydropteridine diphosphate + AMP ⇌ ATP + 2-amino-6-(hydroxymethyl)-7,8-dihydropteridin-4-ol in the intracellular. ATP:2-amino-4-hydroxy-6-hydroxymethyl-7,8-dihydropteridine 6'-pyrophosphotransferase (EC 2.7.6.3), encoded by Prede_2219 or Prede_2680.
- 7,8-dihydroneopterin ⇌ glycolaldehyde + 2-amino-6-(hydroxymethyl)-7,8-dihydropteridin-4-ol in the intracellular. 2-amino-4-hydroxy-6-(D-erythro-1,2,3-trihydroxypropyl)-7,8-dihydropteridine glycolaldehyde-lyase (EC 4.1.2.25), encoded by Prede_2713.
- Tetrahydrofolyl-[Glu](n) + ATP + L-glutamate ⇌ Tetrahydrofolyl-[Glu](n) + ADP + phosphate in the intracellular. Tetrahydrofolyl-[Glu](n):L-glutamate gamma-ligase (ADP-forming) (EC 6.3.2.17), encoded by Prede_1727.
- ATP + (6S)-5,6,7,8-tetrahydrofolate + L-glutamate ⇌ a tetrahydrofolate-glutamate + ADP + phosphate in the intracellular. Tetrahydrofolate:L-glutamate gamma-ligase (ADP-forming) (EC 6.3.2.17), encoded by Prede_1727.
- 2 H(+) + 2 NADPH + folate ⇌ 2 NADP(+) + (6S)-5,6,7,8-tetrahydrofolate in the intracellular. 5,6,7,8-tetrahydrofolate:NADP+ oxidoreductase (EC 1.5.1.3), encoded by Prede_1560.
- 3 H(+) + 7-cyano-7-deazaguanine + 2 NADPH ⇌ 7-ammoniomethyl-7-deazaguanine + 2 NADP(+) in the intracellular. 7-aminomethyl-7-carbaguanine:NADP+ oxidoreductase (EC 1.7.1.13), encoded by Prede_1606.
- H(+) + H2O + 7,8-dihydroneopterin 3'-triphosphate(4-) ⇌ 2,5-Diamino-6-(5'-triphosphoryl-3',4'-trihydroxy-2'-oxopentyl)- amino-4-oxopyrimidine in the intracellular. 2-Amino-4-hydroxy-6-(erythro-1,2,3-trihydroxypropyl) dihydropteridine triphosphate hydrolase (EC 3.5.4.16), encoded by Prede_2660.
- H(+) + triaminopyrimidine triphosphate ⇌ 2,5-Diamino-6-(5'-triphosphoryl-3',4'-trihydroxy-2'-oxopentyl)- amino-4-oxopyrimidine in the intracellular. 2,5-Diaminopyrimidine nucleoside triphosphate mutase (EC 3.5.4.16), encoded by Prede_2660.
- H(+) + H2O + GTP ⇌ Formamidopyrimidine nucleoside triphosphate in the intracellular. GTP 8,9-hydrolase (EC 3.5.4.16), encoded by Prede_2660.
- H2O + Formamidopyrimidine nucleoside triphosphate ⇌ 2 H(+) + formate + triaminopyrimidine triphosphate in the intracellular. formamidopyrimidine nucleoside triphosphate amidohydrolase (EC 3.5.4.16), encoded by Prede_2660.
- H(+) + H2O + 7-cyano-7-deazaguanine + ADP + phosphate ⇌ NH4(+) + ATP + 7-carboxy-7-deazaguanine in the intracellular. 7-carboxy-7-carbaguanine:ammonia ligase (ADP-forming) (EC 6.3.4.20), encoded by Prede_0401.